AGORA2 Escherichia coli cloneA i1: genome-scale metabolic model of Escherichia coli cloneA i1 (version 2.01)
AGORA2 reconstructs the metabolism of human-associated microbes: drafts from KBase/ModelSEED refined with the DEMETER pipeline (Heinken et al. 2023, PMID 36658342).

The model has 3533 reactions, 3086 metabolites and 1371 genes. Metabolites by compartment: cytosol 1986, extracellular space 550, periplasm 550.

Subsystems (reactions, genes):
- Transport, periplasmatic: 1135, 0
- Exchange/demand reaction: 570, 103
- Glycerophospholipid metabolism: 204, 74
- Drug metabolism: 182, 4
- Fatty acid synthesis: 133, 14
- Nucleotide interconversion: 82, 73
- Arginine and proline metabolism: 44, 68
- Reactions with no subsystem: 39, 17
- Glycolysis/gluconeogenesis: 38, 74
- Cell wall biosynthesis: 38, 37
- Pyruvate metabolism: 34, 80
- Xenobiotics metabolism: 34, 43
- Valine, leucine, and isoleucine metabolism: 32, 37
- Lipopolysaccharide biosynthesis: 31, 35
- Pentose phosphate pathway: 30, 46
- Methionine and cysteine metabolism: 29, 38
- Folate metabolism: 29, 32
- Pentose and glucuronate interconversions: 28, 50
- Ubiquinone and other terpenoid-quinone biosynthesis: 28, 19
- Fructose and mannose metabolism: 28, 54
- Citric acid cycle: 24, 47
- Glycine, serine, alanine, and threonine metabolism: 24, 46
- Flavonoid, isoflavonoid, and polyphenol metabolism: 24, 23
- Pyrimidine synthesis: 23, 21
- Lysine metabolism: 21, 28
- Fatty acid oxidation: 21, 23
- Vitamin B12 metabolism: 20, 13
- Aminosugar metabolism: 20, 34
- NAD metabolism: 20, 31
- Starch and sucrose metabolism: 20, 25
- Terpenoid backbone biosynthesis: 20, 17
- Glyoxylate and dicarboxylate metabolism: 19, 39
- Biotin metabolism: 19, 13
- Phenylalanine metabolism: 19, 26
- Tryptophan metabolism: 18, 28
- Peptide metabolism: 18, 9
- Purine catabolism: 17, 27
- Pyrimidine catabolism: 16, 20
- Propanoate metabolism: 16, 30
- Vitamin B2 metabolism: 16, 23
- Histidine metabolism: 16, 19
- Miscellaneous: 15, 29
- Thiamine metabolism: 15, 23
- Galactose metabolism: 15, 22
- Sulfur metabolism: 14, 20
- Vitamin B6 metabolism: 14, 23
- CoA synthesis: 13, 11
- Purine synthesis: 13, 14
- Glutathione metabolism: 12, 21
- Glutamate metabolism: 12, 19
- Sphingolipid metabolism: 12, 6
- Alanine and aspartate metabolism: 12, 16
- Inositol phosphate metabolism: 11, 10
- Butanoate metabolism: 10, 13
- Heme synthesis: 9, 11
- Tyrosine metabolism: 8, 21
- Urea cycle: 8, 17
- N-glycan degradation: 8, 8
- Ascorbate and aldarate metabolism: 7, 12
- Beta-alanine metabolism: 7, 17
- Bile acid metabolism: 6, 2
- Nucleotide sugar metabolism: 6, 18
- Others: 6, 8
- Methane metabolism: 5, 6
- Plant polysaccharide degradation: 5, 4
- Cholesterol metabolism: 5, 6
- O-glycan degradation: 5, 3
- Unassigned: 5, 6
- Aminobenzoate degradation: 4, 6
- Nucleotide salvage pathway: 4, 6
- Phenylpropanoid biosynthesis: 4, 2
- Squalene and cholesterol synthesis: 4, 7
- Primary amine metabolism: 4, 4
- Geraniol degradation: 4, 9
- Nitrogen metabolism: 4, 4
- Vitamin A metabolism: 4, 16
- Zeatin biosynthesis: 3, 3
- Fluorobenzoate degradation: 3, 1
- Benzoate degradation: 3, 2
- Steroid metabolism: 3, 6
- Tetrahydrobiopterin metabolism: 3, 2
- Fatty acid biosynthesis: 3, 2
- Taurine and hypotaurine metabolism: 3, 8
- ROS detoxification: 3, 7
- Toluene degradation: 2, 3
- Atrazine degradation: 2, 2
- Oxidative phosphorylation: 2, 4
- Biosynthesis of siderophore group nonribosomal peptides: 2, 3
- Diterpenoid biosynthesis: 2, 1
- tRNA Charging: 2, 3
- Bile acid synthesis: 2, 14
- Histone phosphorylation: 2, 6
- Limonene and pinene degradation: 2, 3
- Naphthalene degradation: 2, 5
- CoA catabolism: 2, 3
- Isoquinoline alkaloid biosynthesis: 2, 2
- Selenoamino acid metabolism: 2, 4
- Carbon fixation pathways in prokaryotes: 1, 5
- Glycine, serine and threonine metabolism: 1, 1
- Ether lipid metabolism: 1, 1
- Transport, extracellular: 1, 0
- C5-branched dibasic acid metabolism: 1, 2
- Nicotine degradation: 1, 1
- Heparan sulfate degradation: 1, 2
- Glycosphingolipid metabolism: 1, 1
- Arachidonic acid metabolism: 1, 2
- D-Arginine and D-ornithine metabolism: 1, 2
- Cyanoamino acid metabolism: 1, 3
- Lipoate metabolism: 1, 1
- Phosphatidylinositol phosphate metabolism: 1, 1
- Carbon fixation in photosynthetic organisms: 1, 1